PEP-dependent transporter in an organism or community that the file does not name
Subsystem of SRR9220197.asm1 (Gibbons-Lab/2021_microbiome_course_data), a genome-scale metabolic model of an organism or community that the file does not name. It holds 3 reactions and 2 genes.
The model file names no subsystems; reactions are grouped by the subsystem or pathway that their identifiers have in BiGG, VMH, KEGG or MetaCyc, so a group may be only a fragment of its pathway.

- L-fuculose [extracellular space] + Phosphoenolpyruvate [cytosol] -> L-Fuculose 1-phosphate [cytosol] + Pyruvate [cytosol]. FUCpts, no gene assigned.
- Alpha D-glucose [extracellular space] + Phosphoenolpyruvate [cytosol] -> Alpha-D-glucose 6 phosphate [cytosol] + Pyruvate [cytosol]. GLCADpts, encoded by k141_62_75.
- Phosphoenolpyruvate [cytosol] + D-Sorbitol [extracellular space] -> Pyruvate [cytosol] + D-Sorbitol 6-phosphate [cytosol]. D-sorbitol transport via PEP:Pyr PTS, encoded by k141_62_278. MetaNetX MNXR104290.

Genes: k141_62_75, k141_62_278